Pathway: Biosynthesis of cofactors - Gibbsiella quercinecans (part 2 of 2)
KEGG pathway gqu01240
Organism: Gibbsiella quercinecans (Prokaryotes > Bacteria > Enterobacteria > Gibbsiella)
Projected from a reference pathway through KEGG orthologs, so not all of it need apply to this organism.

Coenzyme A biosynthesis, pantothenate => CoA (module M00120, complete in this genome)
1. Pantothenate => D-4'-Phosphopantothenate. ATP + Pantothenate <=> ADP + D-4'-Phosphopantothenate (R03018, EC 2.7.1.33). Catalysed by type I pantothenate kinase: AWC35_10165.
2. D-4'-Phosphopantothenate => (R)-4'-Phosphopantothenoyl-L-cysteine. CTP + D-4'-Phosphopantothenate + L-Cysteine <=> CMP + Diphosphate + (R)-4'-Phosphopantothenoyl-L-cysteine (R04231, EC 6.3.2.5). Catalysed by phosphopantothenoylcysteine decarboxylase / phosphopantothenate---cysteine ligase: AWC35_11920.
3. (R)-4'-Phosphopantothenoyl-L-cysteine => Pantetheine 4'-phosphate. (R)-4'-Phosphopantothenoyl-L-cysteine <=> Pantetheine 4'-phosphate + CO2 (R03269, EC 4.1.1.36). Catalysed by phosphopantothenoylcysteine decarboxylase / phosphopantothenate---cysteine ligase: AWC35_11920.
4. Pantetheine 4'-phosphate => Dephospho-CoA. ATP + Pantetheine 4'-phosphate <=> Diphosphate + Dephospho-CoA (R03035, EC 2.7.7.3). Catalysed by pantetheine-phosphate adenylyltransferase: coaD (AWC35_11945).
5. Dephospho-CoA => CoA. ATP + Dephospho-CoA <=> ADP + CoA (R00130, EC 2.7.1.24). Catalysed by dephospho-CoA kinase: coaE (AWC35_08460).

Biotin biosynthesis, pimeloyl-ACP/CoA => biotin (module M00123, complete in this genome)
1. Pimeloyl-[acyl-carrier protein] => 8-Amino-7-oxononanoate. Pimeloyl-[acyl-carrier protein] + L-Alanine <=> 8-Amino-7-oxononanoate + Acyl-carrier protein + CO2 (R10124, EC 2.3.1.47). Catalysed by 8-amino-7-oxononanoate synthase: AWC35_05155.
2. New starting compound: Pimeloyl-CoA => 8-Amino-7-oxononanoate. Pimeloyl-CoA + L-Alanine <=> 8-Amino-7-oxononanoate + CoA + CO2 (R03210, EC 2.3.1.47). Catalysed by 8-amino-7-oxononanoate synthase: AWC35_05155.
3. 8-Amino-7-oxononanoate => 7,8-Diaminononanoate. S-Adenosyl-L-methionine + 8-Amino-7-oxononanoate <=> S-Adenosyl-4-methylthio-2-oxobutanoate + 7,8-Diaminononanoate (R03231, EC 2.6.1.62). Catalysed by adenosylmethionine---8-amino-7-oxononanoate aminotransferase: AWC35_05165.
4. 7,8-Diaminononanoate => Dethiobiotin. ATP + 7,8-Diaminononanoate + CO2 <=> ADP + Orthophosphate + Dethiobiotin (R03182, EC 6.3.3.3). Catalysed by dethiobiotin synthetase: bioD (AWC35_05145), AWC35_23475.
5. Dethiobiotin => Biotin. Dethiobiotin + Sulfur donor + 2 S-Adenosyl-L-methionine + 2 e- + 2 H+ <=> Biotin + 2 L-Methionine + 2 5'-Deoxyadenosine (R01078, EC 2.8.1.6). Catalysed by biotin synthase: AWC35_05160.

Molybdenum cofactor biosynthesis, GTP => molybdenum cofactor (module M00880, complete in this genome)
1. GTP => (8S)-3',8-Cyclo-7,8-dihydroguanosine 5'-triphosphate. GTP + S-Adenosyl-L-methionine + Reduced acceptor <=> (8S)-3',8-Cyclo-7,8-dihydroguanosine 5'-triphosphate + 5'-Deoxyadenosine + L-Methionine + Acceptor (R09394, EC 4.1.99.22). Catalysed by GTP 3',8-cyclase: moaA (AWC35_05115).
2. (8S)-3',8-Cyclo-7,8-dihydroguanosine 5'-triphosphate => Precursor Z. (8S)-3',8-Cyclo-7,8-dihydroguanosine 5'-triphosphate + H2O <=> Precursor Z + Diphosphate (R11372, EC 4.6.1.17). Catalysed by cyclic pyranopterin monophosphate synthase: moaC (AWC35_05105).
3. Precursor Z => Molybdopterin. Precursor Z + 2 Thiocarboxy-[sulfur-carrier protein] <=> Molybdopterin + 2 Sulfur-carrier protein (R09395, EC 2.8.1.12). Catalysed by molybdopterin synthase catalytic subunit: moaE (AWC35_05095).
4. Molybdopterin => Adenylated molybdopterin. ATP + Molybdopterin <=> Diphosphate + Adenylated molybdopterin (R09726, EC 2.7.7.75). Catalysed by molybdopterin adenylyltransferase: AWC35_05110; molybdopterin adenylyltransferase: mogA (AWC35_08820).
5. Adenylated molybdopterin => Molybdoenzyme molybdenum cofactor. Adenylated molybdopterin + Molybdate <=> Molybdoenzyme molybdenum cofactor + AMP + H2O (R09735, EC 2.10.1.1). Catalysed by molybdopterin molybdotransferase: AWC35_04510.

Adenine ribonucleotide biosynthesis, IMP => ADP,ATP (module M00049, complete in this genome)
1. IMP => N6-(1,2-Dicarboxyethyl)-AMP. GTP + IMP + L-Aspartate <=> GDP + Orthophosphate + N6-(1,2-Dicarboxyethyl)-AMP (R01135, EC 6.3.4.4). Catalysed by adenylosuccinate synthase: AWC35_09400.
2. N6-(1,2-Dicarboxyethyl)-AMP => AMP. N6-(1,2-Dicarboxyethyl)-AMP <=> Fumarate + AMP (R01083, EC 4.3.2.2). Catalysed by adenylosuccinate lyase: AWC35_00855.
3. AMP => ADP. ATP + AMP <=> 2 ADP (R00127, EC 2.7.4.3). Catalysed by adenylate kinase: adk (AWC35_06185).
4. ADP => ATP. ATP + NDP <=> ADP + Nucleoside triphosphate (R00331, EC 2.7.4.6). Catalysed by nucleoside-diphosphate kinase: AWC35_17670.

Lipoic acid biosynthesis, plants and bacteria, octanoyl-ACP => dihydrolipoyl-E2/H (module M00881, complete in this genome)
1. Octanoyl-[acp] => [Lipoyl-carrier protein E2]-N6-octanoyl-L-lysine. Octanoyl-[acp] + Lipoyl-carrier protein E2 <=> [Lipoyl-carrier protein E2]-N6-octanoyl-L-lysine + Acyl-carrier protein (R12427, EC 2.3.1.181). Catalysed by lipoyl(octanoyl) transferase: AWC35_05785.
2. [Lipoyl-carrier protein E2]-N6-octanoyl-L-lysine => Enzyme N6-(dihydrolipoyl)lysine. [Lipoyl-carrier protein E2]-N6-octanoyl-L-lysine + [Fe-S] cluster scaffold protein carrying a [4Fe-4S]2+ cluster + 2 S-Adenosyl-L-methionine + 2 Reduced [2Fe-2S] ferredoxin + 8 H+ <=> Enzyme N6-(dihydrolipoyl)lysine + [Fe-S] cluster scaffold protein + 2 Hydrogen sulfide + 4 Fe2+ + 2 L-Methionine + 2 5'-Deoxyadenosine + 2 Oxidized [2Fe-2S] ferredoxin (R12423, EC 2.8.1.8). Catalysed by lipoyl synthase: AWC35_05795.
3. From the substrate of step 1: Octanoyl-[acp] => [Glycine cleavage system H]-N6-octanoyl-L-lysine. Octanoyl-[acp] + Glycine cleavage system H <=> [Glycine cleavage system H]-N6-octanoyl-L-lysine + Acyl-carrier protein (R12428, EC 2.3.1.181). Catalysed by lipoyl(octanoyl) transferase: AWC35_05785.
4. [Glycine cleavage system H]-N6-octanoyl-L-lysine => Dihydrolipoylprotein. [Glycine cleavage system H]-N6-octanoyl-L-lysine + [Fe-S] cluster scaffold protein carrying a [4Fe-4S]2+ cluster + 2 S-Adenosyl-L-methionine + 2 Reduced [2Fe-2S] ferredoxin + 8 H+ <=> Dihydrolipoylprotein + [Fe-S] cluster scaffold protein + 2 Hydrogen sulfide + 4 Fe2+ + 2 L-Methionine + 2 5'-Deoxyadenosine + 2 Oxidized [2Fe-2S] ferredoxin (R12424, EC 2.8.1.8). Catalysed by lipoyl synthase: AWC35_05795.

Glutathione biosynthesis, glutamate => glutathione (module M00118, complete in this genome)
1. L-Glutamate => gamma-L-Glutamyl-L-cysteine. ATP + L-Glutamate + L-Cysteine <=> ADP + Orthophosphate + gamma-L-Glutamyl-L-cysteine (R00894, EC 6.3.2.2). Catalysed by glutamate---cysteine ligase: AWC35_08105.
2. gamma-L-Glutamyl-L-cysteine => Glutathione. ATP + gamma-L-Glutamyl-L-cysteine + Glycine <=> ADP + Orthophosphate + Glutathione (R00497, EC 6.3.2.3). Catalysed by glutathione synthase: AWC35_15825.

Menaquinone biosynthesis, chorismate (+ polyprenyl-PP) => menaquinol (module M00116, partly present)
1. Chorismate <=> Isochorismate. Reaction R01717. No gene is listed for this step.
2. Isochorismate => 2-Succinyl-5-enolpyruvyl-6-hydroxy-3-cyclohexene-1-carboxylate. Isochorismate + 2-Oxoglutarate <=> 2-Succinyl-5-enolpyruvyl-6-hydroxy-3-cyclohexene-1-carboxylate + CO2 (R08165, EC 2.2.1.9). Catalysed by 2-succinyl-5-enolpyruvyl-6-hydroxy-3-cyclohexene-1-carboxylate synthase: AWC35_19830.
3. 2-Succinyl-5-enolpyruvyl-6-hydroxy-3-cyclohexene-1-carboxylate => (1R,6R)-6-Hydroxy-2-succinylcyclohexa-2,4-diene-1-carboxylate. 2-Succinyl-5-enolpyruvyl-6-hydroxy-3-cyclohexene-1-carboxylate <=> (1R,6R)-6-Hydroxy-2-succinylcyclohexa-2,4-diene-1-carboxylate + Pyruvate (R08166, EC 4.2.99.20). Catalysed by 2-succinyl-6-hydroxy-2,4-cyclohexadiene-1-carboxylate synthase: AWC35_19835.
4. (1R,6R)-6-Hydroxy-2-succinylcyclohexa-2,4-diene-1-carboxylate => 2-Succinylbenzoate. 2-Succinylbenzoate + H2O <=> (1R,6R)-6-Hydroxy-2-succinylcyclohexa-2,4-diene-1-carboxylate (R04031, EC 4.2.1.113). Catalysed by o-succinylbenzoate synthase: AWC35_19845.
5. 2-Succinylbenzoate => 2-Succinylbenzoyl-CoA. ATP + 2-Succinylbenzoate + CoA <=> AMP + Diphosphate + 2-Succinylbenzoyl-CoA (R04030, EC 6.2.1.26). Catalysed by o-succinylbenzoate---CoA ligase: AWC35_19850.
6. 2-Succinylbenzoyl-CoA => 1,4-Dihydroxy-2-naphthoyl-CoA. 2-Succinylbenzoyl-CoA <=> 1,4-Dihydroxy-2-naphthoyl-CoA + H2O (R07263, EC 4.1.3.36). Catalysed by naphthoate synthase: AWC35_19840.
7. 1,4-Dihydroxy-2-naphthoyl-CoA => 1,4-Dihydroxy-2-naphthoate. 1,4-Dihydroxy-2-naphthoyl-CoA + H2O <=> 1,4-Dihydroxy-2-naphthoate + CoA (R07262, EC 3.1.2.28). Catalysed by 1,4-dihydroxy-2-naphthoyl-CoA hydrolase: AWC35_23065.
8. 1,4-Dihydroxy-2-naphthoate + all-trans-Polyprenyl diphosphate => Demethylmenaquinol. all-trans-Polyprenyl diphosphate + 1,4-Dihydroxy-2-naphthoate <=> Demethylmenaquinol + Diphosphate + CO2 (R10757, EC 2.5.1.74). Catalysed by 1,4-dihydroxy-2-naphthoate polyprenyltransferase: AWC35_12145.
9. Demethylmenaquinol => Menaquinol. Demethylmenaquinol + S-Adenosyl-L-methionine <=> Menaquinol + S-Adenosyl-L-homocysteine (R09736, EC 2.1.1.163). Catalysed by demethylmenaquinone methyltransferase / 2-methoxy-6-polyprenyl-1,4-benzoquinol methylase: ubiE.

Pimeloyl-ACP biosynthesis, BioC-BioH pathway, malonyl-ACP => pimeloyl-ACP (module M00572, partly present)
1. Malonyl-[acyl-carrier protein] => Malonyl-[acp] methyl ester. S-Adenosyl-L-methionine + Malonyl-[acyl-carrier protein] <=> S-Adenosyl-L-homocysteine + Malonyl-[acp] methyl ester (R09543, EC 2.1.1.197). Catalysed by malonyl-CoA O-methyltransferase: AWC35_05150.
2. Malonyl-[acp] methyl ester => 3-Ketoglutaryl-[acp] methyl ester. Malonyl-[acp] methyl ester + Malonyl-[acyl-carrier protein] <=> 3-Ketoglutaryl-[acp] methyl ester + CO2 + Acyl-carrier protein (R10115, EC 2.3.1.179, 2.3.1.41). Catalysed by 3-oxoacyl-[acyl-carrier-protein] synthase I: AWC35_03045, AWC35_19515; 3-oxoacyl-[acyl-carrier-protein] synthase II: AWC35_01075, AWC35_03030.
3. 3-Ketoglutaryl-[acp] methyl ester => 3-Hydroxyglutaryl-[acp] methyl ester. 3-Ketoglutaryl-[acp] methyl ester + NADPH + H+ <=> 3-Hydroxyglutaryl-[acp] methyl ester + NADP+ (R10116, EC 1.1.1.100). Catalysed by 3-oxoacyl-[acyl-carrier protein] reductase: fabG (AWC35_01085), AWC35_01365, AWC35_01370, fabG (AWC35_03035), AWC35_06865, AWC35_17890.
4. 3-Hydroxyglutaryl-[acp] methyl ester => Enoylglutaryl-[acp] methyl ester. 3-Hydroxyglutaryl-[acp] methyl ester <=> Enoylglutaryl-[acp] methyl ester + H2O (R10117, EC 4.2.1.59). Catalysed by 3-hydroxyacyl-[acyl-carrier-protein] dehydratase: AWC35_16845.
5. Enoylglutaryl-[acp] methyl ester => Glutaryl-[acp] methyl ester. Reaction R10118. No gene is listed for this step.
6. Glutaryl-[acp] methyl ester => 3-Ketopimeloyl-[acp] methyl ester. Glutaryl-[acp] methyl ester + Malonyl-[acyl-carrier protein] <=> 3-Ketopimeloyl-[acp] methyl ester + CO2 + Acyl-carrier protein (R10119, EC 2.3.1.179, 2.3.1.41). Catalysed by 3-oxoacyl-[acyl-carrier-protein] synthase I: AWC35_03045, AWC35_19515; 3-oxoacyl-[acyl-carrier-protein] synthase II: AWC35_01075, AWC35_03030.
7. 3-Ketopimeloyl-[acp] methyl ester => 3-Hydroxypimeloyl-[acp] methyl ester. 3-Ketopimeloyl-[acp] methyl ester + NADPH + H+ <=> 3-Hydroxypimeloyl-[acp] methyl ester + NADP+ (R10120, EC 1.1.1.100). Catalysed by 3-oxoacyl-[acyl-carrier protein] reductase: fabG, AWC35_01365, AWC35_01370, AWC35_06865, AWC35_17890.
8. 3-Hydroxypimeloyl-[acp] methyl ester => Enoylpimeloyl-[acp] methyl ester. 3-Hydroxypimeloyl-[acp] methyl ester <=> Enoylpimeloyl-[acp] methyl ester + H2O (R10121, EC 4.2.1.59). Catalysed by 3-hydroxyacyl-[acyl-carrier-protein] dehydratase: AWC35_16845.
9. Enoylpimeloyl-[acp] methyl ester => Pimeloyl-[acyl-carrier protein] methyl ester. Reaction R10122. No gene is listed for this step.
10. Pimeloyl-[acyl-carrier protein] methyl ester => Pimeloyl-[acyl-carrier protein]. Pimeloyl-[acyl-carrier protein] methyl ester + H2O <=> Pimeloyl-[acyl-carrier protein] + Methanol (R09725, EC 3.1.1.85). Catalysed by pimeloyl-[acyl-carrier protein] methyl ester esterase: AWC35_12740.

C1-unit interconversion, prokaryotes (module M00140, partly present)
1. Tetrahydrofolate => 5,10-Methylenetetrahydrofolate. 5,10-Methylenetetrahydrofolate + Glycine + H2O <=> Tetrahydrofolate + L-Serine (R00945, EC 2.1.2.1). Catalysed by glycine hydroxymethyltransferase: glyA (AWC35_03385), AWC35_17580.
2. 5,10-Methylenetetrahydrofolate <=> 5,10-Methenyltetrahydrofolate. 5,10-Methylenetetrahydrofolate + NADP+ <=> 5,10-Methenyltetrahydrofolate + NADPH (R01220, EC 1.5.1.5). Catalysed by methylenetetrahydrofolate dehydrogenase (NADP+) / methenyltetrahydrofolate cyclohydrolase: AWC35_06055.
3. 5,10-Methenyltetrahydrofolate <=> 10-Formyltetrahydrofolate. 5,10-Methenyltetrahydrofolate + H2O <=> 10-Formyltetrahydrofolate + H+ (R01655, EC 3.5.4.9). Catalysed by methylenetetrahydrofolate dehydrogenase (NADP+) / methenyltetrahydrofolate cyclohydrolase: AWC35_06055.
4. 10-Formyltetrahydrofolate => Tetrahydrofolate. Reaction R00943. No gene is listed for this step.

Further reactions
  Cob(II)yrinate a,c diamide => Adenosyl cobyrinate a,c diamide. 2 ATP + 2 Cob(II)yrinate a,c diamide + [Reduced NADPH---hemoprotein reductase] <=> 2 Triphosphate + 2 Adenosyl cobyrinate a,c diamide + [Oxidized NADPH---hemoprotein reductase] (R12184, EC 2.5.1.17). Catalysed by cob(I)alamin adenosyltransferase: AWC35_24415.
  Coproporphyrin III => Fe-coproporphyrin III. Fe-coproporphyrin III + 2 H+ <=> Coproporphyrin III + Fe2+ (R11329, EC 4.99.1.9). Catalysed by protoporphyrin/coproporphyrin ferrochelatase: AWC35_06170.
  D-Fructose 6-phosphate => D-Mannose 6-phosphate. D-Mannose 6-phosphate <=> D-Fructose 6-phosphate (R00772, EC 5.3.1.8). Catalysed by mannose-6-phosphate isomerase: AWC35_23435.
  D-Glucose 1-phosphate => UDP-glucose. UTP + D-Glucose 1-phosphate <=> Diphosphate + UDP-glucose (R00289, EC 2.7.7.9). Catalysed by UTP--glucose-1-phosphate uridylyltransferase: AWC35_00050, AWC35_04295, AWC35_04300.
  UDP-glucose => UDP-glucuronate. UDP-glucose + H2O + 2 NAD+ <=> UDP-glucuronate + 2 NADH + 2 H+ (R00286, EC 1.1.1.22). Catalysed by UDPglucose 6-dehydrogenase: AWC35_00045.
  Thiamin monophosphate => Thiamine. Thiamin monophosphate + H2O <=> Thiamine + Orthophosphate (R02135, EC 3.1.3.1). Catalysed by alkaline phosphatase: AWC35_02605.
  3-Aminopropanal => beta-Alanine. 3-Aminopropanal + NAD+ + H2O <=> beta-Alanine + NADH + H+ (R00904, EC 1.2.1.3). Catalysed by aldehyde dehydrogenase (NAD+): AWC35_03900, AWC35_08235.
  8-Amino-7-(carboxyamino)nonanoate => Dethiobiotin. 8-Amino-7-(carboxyamino)nonanoate + ATP <=> Dethiobiotin + ADP + Orthophosphate (R12934, EC 6.3.3.3). Catalysed by dethiobiotin synthetase: bioD, AWC35_23475.
  Chorismate => 4-Amino-4-deoxychorismate. Chorismate + L-Glutamine <=> 4-Amino-4-deoxychorismate + L-Glutamate (R01716, EC 2.6.1.85). Catalysed by para-aminobenzoate synthetase component II: AWC35_12920; para-aminobenzoate synthetase component I: pabB (AWC35_22425).
  4-Amino-4-deoxychorismate => 4-Aminobenzoate. 4-Amino-4-deoxychorismate <=> 4-Aminobenzoate + Pyruvate (R05553, EC 4.1.3.38). Catalysed by 4-amino-4-deoxychorismate lyase: AWC35_01070.
  Phylloquinone => Phylloquinol. Phylloquinone + NADH + H+ <=> Phylloquinol + NAD+ (R03816, EC 1.6.5.2). Catalysed by NAD(P)H dehydrogenase (quinone): AWC35_18135; NAD(P)H dehydrogenase (quinone): AWC35_05830; NAD(P)H dehydrogenase (quinone): AWC35_21195.
  Heme => Heme O. Heme + H2O + trans,trans-Farnesyl diphosphate <=> Heme O + Diphosphate (R07411, EC 2.5.1.141). Catalysed by heme o synthase: AWC35_06435.
  GTP => 7,8-Dihydroneopterin 3'-triphosphate. GTP + H2O <=> 7,8-Dihydroneopterin 3'-triphosphate + Formate (R00424, EC 3.5.4.16). Catalysed by GTP cyclohydrolase IA: folE.
  7,8-Dihydroneopterin 3'-triphosphate => 6-Pyruvoyltetrahydropterin. 7,8-Dihydroneopterin 3'-triphosphate <=> 6-Pyruvoyltetrahydropterin + Triphosphate (R04286, EC 4.2.3.12). Catalysed by 6-pyruvoyltetrahydropterin/6-carboxytetrahydropterin synthase: AWC35_08345.
  4-Methyl-5-(2-phosphooxyethyl)thiazole + 4-Amino-5-hydroxymethyl-2-methylpyrimidine diphosphate => Thiamin monophosphate. 4-Amino-5-hydroxymethyl-2-methylpyrimidine diphosphate + 4-Methyl-5-(2-phosphooxyethyl)thiazole <=> Diphosphate + Thiamin monophosphate (R03223, EC 2.5.1.3). Catalysed by thiamine-phosphate pyrophosphorylase: AWC35_10055.
  Menaquinone => Menaquinol. Menaquinone + H+ + NADH <=> Menaquinol + NAD+ (R02964, EC 1.6.5.2). Catalysed by NAD(P)H dehydrogenase (quinone): AWC35_18135; NAD(P)H dehydrogenase (quinone): AWC35_05830; NAD(P)H dehydrogenase (quinone): AWC35_21195.
  NAD+ => NADP+. ATP + NAD+ <=> ADP + NADP+ (R00104, EC 2.7.1.23). Catalysed by NAD+ kinase: ppnK (AWC35_17370).
  Dihydrofolate <=> Folate. Dihydrofolate + NAD+ <=> Folate + NADH + H+ (R02235, EC 1.5.1.3). Catalysed by dihydrofolate reductase: folA.
  Folate => Tetrahydrofolate. Tetrahydrofolate + 2 NAD+ <=> Folate + 2 NADH + 2 H+ (R00937, EC 1.5.1.3). Catalysed by dihydrofolate reductase: folA.
  Tetrahydrofolate <=> THF-L-glutamate. ATP + Tetrahydrofolate + L-Glutamate <=> ADP + Orthophosphate + THF-L-glutamate (R00942, EC 6.3.2.17). Catalysed by dihydrofolate synthase / folylpolyglutamate synthase: AWC35_19595.
  Folate => Tetrahydrofolate. Tetrahydrofolate + 2 NADP+ <=> Folate + 2 NADPH + 2 H+ (R00940, EC 1.5.1.3). Catalysed by dihydrofolate reductase: folA.
  Dihydrofolate <=> Folate. Dihydrofolate + NADP+ <=> Folate + NADPH + H+ (R02236, EC 1.5.1.3). Catalysed by dihydrofolate reductase: folA.
  UDP-glucuronate <=> UDP-D-galacturonate (R01385, EC 5.1.3.6). Catalysed by UDP-glucuronate 4-epimerase: AWC35_00040, AWC35_21585.
  Thiamine => 5-(2-Hydroxyethyl)-4-methylthiazole + 4-Amino-5-hydroxymethyl-2-methylpyrimidine. Thiamine + H2O <=> 4-Amino-5-hydroxymethyl-2-methylpyrimidine + 5-(2-Hydroxyethyl)-4-methylthiazole + H+ (R02133, EC 3.5.99.2). Catalysed by thiaminase (transcriptional activator TenA): AWC35_03210.
  4-Amino-5-hydroxymethyl-2-methylpyrimidine => 4-Amino-2-methyl-5-(phosphooxymethyl)pyrimidine. ATP + 4-Amino-5-hydroxymethyl-2-methylpyrimidine <=> ADP + 4-Amino-2-methyl-5-(phosphooxymethyl)pyrimidine (R03471, EC 2.7.1.49). Catalysed by hydroxymethylpyrimidine/phosphomethylpyrimidine kinase: AWC35_18285.
  5-(2-Hydroxyethyl)-4-methylthiazole => 4-Methyl-5-(2-phosphooxyethyl)thiazole. ATP + 5-(2-Hydroxyethyl)-4-methylthiazole <=> ADP + 4-Methyl-5-(2-phosphooxyethyl)thiazole (R04448, EC 2.7.1.50). Catalysed by hydroxyethylthiazole kinase: AWC35_18280.
  Enzyme N6-(dihydrolipoyl)lysine <=> Enzyme N6-(lipoyl)lysine. Enzyme N6-(dihydrolipoyl)lysine + NAD+ <=> Enzyme N6-(lipoyl)lysine + NADH + H+ (R07618, EC 1.8.1.4). Catalysed by dihydrolipoyl dehydrogenase: AWC35_15870, AWC35_19085.
  Pyridoxal <=> Pyridoxal phosphate. ATP + Pyridoxal <=> ADP + Pyridoxal phosphate (R00174, EC 2.7.1.35). Catalysed by pyridoxine kinase: AWC35_24030.
  L-Methionine => S-Adenosyl-L-methionine. Orthophosphate + Diphosphate + S-Adenosyl-L-methionine <=> ATP + L-Methionine + H2O (R00177, EC 2.5.1.6). Catalysed by S-adenosylmethionine synthetase: AWC35_16080, AWC35_20680.
  Nicotinamide => Nicotinate. Nicotinamide + H2O <=> Nicotinate + Ammonia (R01268, EC 3.5.1.19). Catalysed by nicotinamidase/pyrazinamidase: AWC35_00135.
  Nicotinate => Nicotinate D-ribonucleotide. Nicotinate D-ribonucleotide + Diphosphate + ADP + Orthophosphate <=> Nicotinate + 5-Phospho-alpha-D-ribose 1-diphosphate + ATP + H2O + H+ (R01724, EC 6.3.4.21). Catalysed by nicotinate phosphoribosyltransferase: AWC35_20305.
  Cob(I)alamin => Cobamide coenzyme. ATP + Cob(I)alamin <=> Triphosphate + Cobamide coenzyme (R01492, EC 2.5.1.17). Catalysed by cob(I)alamin adenosyltransferase: AWC35_24415.
  Pyridoxine <=> Pyridoxine phosphate. ATP + Pyridoxine <=> ADP + Pyridoxine phosphate (R01909, EC 2.7.1.35). Catalysed by pyridoxine kinase: AWC35_24030.
  L-Cysteine => [Enzyme]-S-sulfanylcysteine. [Enzyme]-cysteine + L-Cysteine <=> [Enzyme]-S-sulfanylcysteine + L-Alanine (R07460, EC 2.8.1.7). Catalysed by cysteine desulfurase: AWC35_17615.
  7,8-Dihydrobiopterin => Tetrahydrobiopterin. Tetrahydrobiopterin + NADP+ <=> 7,8-Dihydrobiopterin + NADPH + H+ (R11765, EC 1.5.1.3). Catalysed by dihydrofolate reductase: folA.
  THF-polyglutamate <=> THF-polyglutamate. ATP + THF-polyglutamate(n) + L-Glutamate <=> ADP + Orthophosphate + THF-polyglutamate(n+1) (R04241, EC 6.3.2.17). Catalysed by dihydrofolate synthase / folylpolyglutamate synthase: AWC35_19595.

Modules complete in this genome
  Riboflavin biosynthesis, plants and bacteria, GTP => riboflavin/FMN/FAD (M00125)
  Tetrahydrofolate biosynthesis, GTP => THF (M00126)
  Thiamine biosynthesis, prokaryotes, AIR (+ DXP/tyrosine) => TMP/TPP (M00127)
  Adenine ribonucleotide biosynthesis, IMP => ADP,ATP (M00049)
  De novo pyrimidine biosynthesis, glutamine (+ PRPP) => UMP (M00051)
  Pyrimidine ribonucleotide biosynthesis, UMP => UDP/UTP,CDP/CTP (M00052)
  NAD biosynthesis, aspartate => quinolinate => NAD (M00115)
  Ubiquinone biosynthesis, prokaryotes, chorismate (+ polyprenyl-PP) => ubiquinol (M00117)
  Glutathione biosynthesis, glutamate => glutathione (M00118)
  Pantothenate biosynthesis, valine/L-aspartate => pantothenate (M00119)
  Coenzyme A biosynthesis, pantothenate => CoA (M00120)
  Heme biosynthesis, plants and bacteria, glutamate => heme (M00121)
  Biotin biosynthesis, pimeloyl-ACP/CoA => biotin (M00123)
  Pyridoxal phosphate biosynthesis, erythrose-4P => pyridoxal-P (M00124)
  Siroheme biosynthesis, glutamyl-tRNA => siroheme (M00846)
  Lipoic acid biosynthesis, plants and bacteria, octanoyl-ACP => dihydrolipoyl-E2/H (M00881)
  Molybdenum cofactor biosynthesis, GTP => molybdenum cofactor (M00880)
